One subsystem of iSMUL-20150609-smul33 (euba/BacArena), a genome-scale metabolic model of an organism or community that the file does not name: 5 reactions and 4 genes.

1. 3'(2'),5'-bisphosphate nucleotidase EC-3.1.3.7, EC 3.1.3.97
   H2O + adenosine 3',5'-bisphosphate => AMP + phosphate  (cytosol)

2. cytosol nonspecific dipeptidase EC-3.4.13.18, EC 3.4.11.1, 3.4.11.2, 3.4.11.23
   L-cysteinyl-glycine + H2O => glycine + L-cysteine  (cytosol)
   Genes: SMUL_1924

3. serine O-acetyltransferase EC-2.3.1.30
   acetyl-CoA + L-serine => CoA + O-acetyl-L-serine  (cytosol)
   Genes: SMUL_1655

4. cysteine synthase EC-2.5.1.47, EC 2.5.1.65
   hydrogen sulfide + O-acetyl-L-serine => H+ + L-cysteine + acetate  (cytosol)
   Genes: SMUL_1912

5. adenylyl-sulfate kinase EC-2.7.1.25
   ATP + adenosine 5'-phosphosulfate => ADP + phosphoadenosine-5'-phosphosulfate + H+  (cytosol)
   Genes: SMUL_3088

Genes: SMUL_1912, SMUL_1924, SMUL_1655, SMUL_3088

Subsystem: Cysteine Metabolism